PlantCoreMetabolism v2.0.0 (cropsinsilico/tissue-specific-FBA-models): argininedegradationVI(arginase2pathway)
Organism: an organism or community that the file does not name
6 reactions.

reaction | equation | compartment | EC | gene rule | PMID
ARGINASE-RXN:Arginase | L-Arginine + H2O => L-ORNITHINE + Urea | mitochondrion | 3.5.3.1 | - | -
ORNITHINE-GLU-AMINOTRANSFERASE-RXN:Ornithine--oxo-acid aminotransferase | L-ORNITHINE + 2-KETOGLUTARATE <=> L-Glutamate + L GLUTAMATE GAMMA SEMIALDEHYDE | mitochondrion | 2.6.1.13 | - | -
SPONTPRO-RXN:NIL | L GLUTAMATE GAMMA SEMIALDEHYDE <=> H+ + H2O + L-DELTA-PYRROLINE_5-CARBOXYLATE | mitochondrion | - | - | -
SPONTPRO-RXN:NIL | L-GLUTAMATE-GAMMA-SEMIALDEHYDE_c <=> L-DELTA1-PYRROLINE-5-CARBOXYLATE_c + H2O | cytoplasm | - | - | -
PYRROLINECARBREDUCT-RXN:Pyrroline-5-carboxylate reductase | NADH + H+ + L-DELTA1-PYRROLINE-5-CARBOXYLATE_c => L-Proline + NAD | cytoplasm | 1.5.1.2 | - | -
PYRROLINECARBREDUCT-RXN:Pyrroline-5-carboxylate reductase | NADPH + H+ + L-DELTA1-PYRROLINE-5-CARBOXYLATE_c => L-Proline + NADP | cytoplasm | 1.5.1.2 | - | -